Cardiolipin Biosynthesis CL(10:0/16:1(11Z)/18:0/26:1(9Z)) (SMP0004581, PW005379)

Organism: Saccharomyces cerevisiae
Category: Metabolite Pathway / Metabolic

Reactions and transport
1. Hydrogen Ion + Glycerone phosphate + NADPH => NADP + Glycerol 3-phosphate
2. (2E)-Hexadecenoyl-CoA + Glycerol 3-phosphate => Coenzyme A + 1-palmitoylglycerol 3-phosphate; catalyst: Glycerol-3-phosphate O-acyltransferase (GPT2, SCT1)
3. Palmityl-CoA + 1-palmitoylglycerol 3-phosphate => Coenzyme A + PA(10:0/16:1(11Z)); catalyst: oleoyl-CoA: lysophosphatidate acyltransferase (LOA1, ALE1, TGL4, SLC1, TGL5)
4. Transport: PA(10:0/16:1(11Z)) [Endoplasmic Reticulum] => PA(10:0/16:1(11Z)) [Mitochondrial Outer Membrane]; transporter: ERMES COMPLEX (MMM1, MDM12, MDM10, MDM34)
5. Transport: PA(10:0/16:1(11Z)) [Mitochondrial Outer Membrane] => PA(10:0/16:1(11Z)) [Inner Membrane]; transporter: Ups1/Mdm35p heterodimer (UPS1, MDM35)
6. PA(10:0/16:1(11Z)) + Cytidine triphosphate + Hydrogen Ion => Pyrophosphate + CDP-DG(10:0/16:1(11Z)); catalyst: Phosphatidate cytidylyltransferase (CDS1, TAM41); EC 2.7.7.41
7. CDP-DG(10:0/16:1(11Z)) + Glycerol 3-phosphate => Cytidine monophosphate + PGP(16:0/16:0) + Hydrogen Ion; catalyst: CDP-diacylglycerol--glycerol-3-phosphate 3-phosphatidyltransferase (PGS1); EC 2.7.8.5
8. Water + PGP(16:0/16:0) => PG(16:0/16:0) + Phosphate; catalyst: Phosphatidylglycerophosphatase GEP4, mitochondrial (GEP4); EC 3.1.3.27
9. PG(16:0/16:0) + CDP-DG(18:0/26:1(9Z)) => Cytidine monophosphate + CL(10:0/16:1(11Z)/18:0/26:1(9Z)) + Hydrogen Ion; catalyst: Cardiolipin synthase (CMP-forming) (CRD1); EC 2.7.8.41
10. CL(10:0/16:1(11Z)/18:0/26:1(9Z)) => CL(10:0/16:1(11Z)/18:0/26:1(9Z)) (the change is not specified)
11. CL(10:0/16:1(11Z)/18:0/26:1(9Z)) => 1-MLCL(0:0/16:0/16:0/16:0); catalyst: lipase Cldp1 (CENPK1137D_3078)
12. 1-MLCL(0:0/16:0/16:0/16:0) => 2-MLCL(16:0/16:0/16:0/0:0)
13. 2-MLCL(16:0/16:0/16:0/0:0) => 2-MLCL(16:0/16:0/16:0/0:0) (the change is not specified)
14. 2-MLCL(16:0/16:0/16:0/0:0) => CL(10:0/16:1(11Z)/18:0/26:1(9Z)); catalyst: transacylase Taz1p (CENPK1137D_1833)

Proteins
Glycerol-3-phosphate O-acyltransferase 2 (GPT2, P36148); Glycerol-3-phosphate O-acyltransferase 1 (SCT1, P32784); acyl-CoA:lyso-phospholipid acyltransferase (ALE1, Q08548); Probable 1-acyl-sn-glycerol-3-phosphate acyltransferase (SLC1, P33333); Lipase 4 (TGL4, P36165); Lysophosphatidic acid:oleoyl-CoA acyltransferase 1 (LOA1, Q06508); Lipase 5 (TGL5, Q12043); CDP-diacylglycerol--glycerol-3-phosphate 3-phosphatidyltransferase (PGS1, P25578); Phosphatidate cytidylyltransferase, mitochondrial (TAM41, P53230); Phosphatidylglycerophosphatase GEP4, mitochondrial (GEP4, P38812); Protein UPS1, mitochondrial (UPS1, Q05776); Mitochondrial distribution and morphology protein 34 (MDM34, P53083); Phosphatidate cytidylyltransferase (CDS1, P38221); Mitochondrial distribution and morphology protein 35 (MDM35, O60200); Maintenance of mitochondrial morphology protein 1 (MMM1, P41800); Mitochondrial distribution and morphology protein 10 (MDM10, P18409); Mitochondrial distribution and morphology protein 12 (MDM12, Q92328); Cardiolipin synthase (CMP-forming) (CRD1, Q07560); lipase Cldp1 (CENPK1137D_3078, N1P9W4); transacylase Taz1p (CENPK1137D_1833, N1NWI7)

Metabolites
(2E)-Hexadecenoyl-CoA; 1-MLCL(0:0/16:0/16:0/16:0); 1-palmitoylglycerol 3-phosphate; 2-MLCL(16:0/16:0/16:0/0:0); CDP-DG(10:0/16:1(11Z)); CDP-DG(18:0/26:1(9Z)); CL(10:0/16:1(11Z)/18:0/26:1(9Z)); Coenzyme A; Cytidine monophosphate; Cytidine triphosphate; Glycerol 3-phosphate; Glycerone phosphate; Hydrogen Ion; NADP; NADPH; PA(10:0/16:1(11Z)); PG(16:0/16:0); PGP(16:0/16:0); Palmityl-CoA; Phosphate; Pyrophosphate; Water

Description
The biosynthesis of cardiolipin (CL) begins in the endoplasmic reticulum. Glycerone phosphate interacts with an NADPH resulting in the release of NADP and glycerol 3-phosphate. Glycerol 3-phosphate reacts with glycerol-3-phosphate O-acyltransferase resulting in the release of 1-acyl-sn-glycerol 3-phosphate (lysophosphatidic acid or LysoPA). The resulting compound reacts with an acyl-CoA via lysophosphatidate acyltransferase, resulting in the release of a phosphatidic acid (PA or 1,2-diacyl-sn-glycerol 3-phosphate). Phosphatidic acid is transported to the mitochondrial outer membrane. Once in, it gets transported into the mitochondrial inner membrane. The phosphatidic acid reacts with cytidine triphosphate through a phosphatidate cytidyltransferase resulting in the release of a CDP-diacylglycerol (CDP-DG). The resulting compound reacts with a glycerol 3-phosphate through a CDP-diacylglycerol-glycerol-3-phosphate 3-phosphatidyltransferase resulting in the release of cytidine monophosphate and phosphatidylglycerophosphate (PGP). PGP reacts with phosphatidylglycerophosphatase GEP4 resulting in the release of phosphatidylglycerol (PG). PG reacts with a CDP-DG through a cardiolipin synthase resulting in the release of CL and cytidine monophosphate. Cardiolipin remodelling begins with the removal of an acyl chain to form 1-monolysocardiolipin (1-MLCL) via the lipase Cld1p. This is followed by the enzyme Taz1p transferring an acyl chain from a phospholipid (e.g. phosphatidylcholine) to reform cardiolipin.

References
PMID 8196651, PMID 7961476, PMID 15210723, PMID 7476212, PMID 8789261, PMID 9169874, PMID 11544256, PMID 8196765, PMID 24374639, PMID 7608137, PMID 1332308, PMID 8972579, PMID 8203164